AGORA2 Bifidobacterium animalis subsp lactis HN019: Plant polysaccharide degradation
Organism: Bifidobacterium animalis subsp lactis HN019
6 reactions and 8 genes.

1. UDP-apiose:apigenin 7-O-beta-D-glucoside 2-O-beta-D-apiofuranosyltransferase
   Apigenin 7-O-beta-D-glucoside + UDP-apiose <-> Apigenin 7-O-[beta-D-apiosyl-(1->2)-beta-D-glucoside] + H+ + UDP  (cytosol)
   Genes: BIFLAC_RS04505

2. arabinotriose arabinosidase, EC 3.2.1.55
   Arabinotriose + 2 H2O -> 3 L-arabinose  (extracellular space)
   Genes: BIFLAC_RS07805

3. a-galactosidase (melibiose), EC 3.2.1.22
   H2O + Melibiose -> D-Galactose + D-glucose  (cytosol)
   Genes: BIFLAC_RS07485 or WP_004219242.1 or BIFLAC_RS06520 or WP_004218969.1 or WP_014482450.1

4. a-galactosidase (stachyose), EC 3.2.1.22
   H2O + Stachyose <-> D-Galactose + Raffinose  (cytosol)
   Genes: BIFLAC_RS07485 or WP_004219242.1 or WP_014482450.1 or BIFLAC_RS06520 or WP_004218969.1

5. Raffinose galactohydrolase, EC 3.2.1.22
   H2O + Raffinose -> D-Galactose + Sucrose  (cytosol)
   Genes: BIFLAC_RS07485 or WP_004219242.1 or BIFLAC_RS06520 or WP_004218969.1 or WP_014482450.1

6. sucrose hydrolyzing enzyme, EC 3.2.1.26
   H2O + Sucrose -> D-Fructose + D-glucose  (cytosol)
   Genes: BIFLAC_RS06485

Genes: BIFLAC_RS04505, BIFLAC_RS07805, BIFLAC_RS07485, WP_004219242.1, BIFLAC_RS06520, WP_004218969.1, WP_014482450.1, BIFLAC_RS06485